One subsystem of BiGGr 562_58144, a genome-scale metabolic model of Escherichia coli (genome 562.58144): 16 reactions and 16 genes.
The model file names no subsystems; reactions are grouped by the subsystem or pathway that their identifiers have in BiGG, VMH, KEGG or MetaCyc, so a group may be only a fragment of its pathway.

1. 3-isopropylmalate dehydrogenase, EC 1.1.1.85
   (2R,3S)-3-isopropylmalate(2-) + NAD(1-) => (2S)-2-isopropyl-3-oxosuccinate(2-) + hydron + NADH(2-)  (cytosol)
   Genes: MBHGLPMA_03760 or MBHGLPMA_02512
   Rhea 10892

2. 2-Oxo-4-methyl-3-carboxypentanoate decarboxylation, EC 1.1.1.85
   (2S)-2-isopropyl-3-oxosuccinate(2-) + hydron => 4-methyl-2-oxopentanoate + CO2  (cytosol)
   Genes: none (spontaneous)
   Rhea 25078

3. leucine transaminase (irreversible), EC 2.6.1.42, 2.6.1.6, 2.6.1.67
   4-methyl-2-oxopentanoate + L-glutamate(1-) => 2-oxoglutarate(2-) + L-leucine zwitterion  (cytosol)
   Genes: MBHGLPMA_04484 or MBHGLPMA_04183
   Rhea 18321

4. isoleucine transaminase, EC 2.6.1.42
   2-oxoglutarate(2-) + L-isoleucine zwitterion <=> (S)-3-methyl-2-oxovalerate + L-glutamate(1-)  (cytosol)
   Genes: MBHGLPMA_04484
   Rhea 24801

5. valine transaminase, EC 2.6.1.42, 2.6.1.6
   2-oxoglutarate(2-) + L-valine zwitterion <=> 3-methyl-2-oxobutanoate + L-glutamate(1-)  (cytosol)
   Genes: MBHGLPMA_04484
   Rhea 24813

6. 2-isopropylmalate synthase, EC 2.3.3.13
   3-methyl-2-oxobutanoate + acetyl-CoA(4-) + H2O => (2S)-2-isopropylmalate(2-) + coenzyme A(4-) + hydron  (cytosol)
   Genes: MBHGLPMA_03759
   Rhea 21524

7. 2-isopropylmalate hydratase, EC 4.2.1.33
   2-isopropylmaleate(2-) + H2O <=> (2S)-2-isopropylmalate(2-)  (cytosol)
   Genes: MBHGLPMA_03762 and MBHGLPMA_03761
   Rhea 16293

8. 2-aceto-2-hydroxybutanoate synthase, EC 2.2.1.6
   2-oxobutanoate + hydron + pyruvate => (S)-2-acetyl-2-hydroxybutanoate + CO2  (cytosol)
   Genes: (MBHGLPMA_00034 and MBHGLPMA_00033) or (MBHGLPMA_03757 and MBHGLPMA_03756)
   Rhea 27654

9. ketol-acid reductoisomerase (2-Acetolactate), EC 1.1.1.86
   (S)-2-acetyl-2-hydroxybutanoate + hydron + NADPH(4-) <=> (2R,3R)-2,3-dihydroxy-3-methylpentanoate + NADP(3-)  (cytosol)
   Genes: MBHGLPMA_04479
   Rhea 13493

10. Dihydroxy-acid dehydratase (2,3-dihydroxy-3-methylpentanoate), EC 4.2.1.9
   (2R,3R)-2,3-dihydroxy-3-methylpentanoate => (S)-3-methyl-2-oxovalerate + H2O  (cytosol)
   Genes: MBHGLPMA_04483
   Rhea 27694

11. ketol-acid reductoisomerase (2,3-dihydroxy-3-methylbutanoate), EC 1.1.1.383, 1.1.1.86
   (R)-2,3-dihydroxy-3-methylbutanoate + NADP(3-) <=> (2S)-2-hydroxy-2-methyl-3-oxobutanoate + hydron + NADPH(4-)  (cytosol)
   Genes: MBHGLPMA_04479
   Rhea 22068

12. acetolactate synthase, EC 2.2.1.6
   hydron + 2 pyruvate => (2S)-2-hydroxy-2-methyl-3-oxobutanoate + CO2  (cytosol)
   Genes: (MBHGLPMA_03757 and MBHGLPMA_03756) or (MBHGLPMA_00034 and MBHGLPMA_00033)
   Rhea 25249

13. Valine-pyruvate aminotransferase, EC 2.6.1.66
   3-methyl-2-oxobutanoate + L-alanine <=> pyruvate + L-valine zwitterion  (cytosol)
   Genes: MBHGLPMA_00141
   Rhea 22912

14. dihydroxy-acid dehydratase (2,3-dihydroxy-3-methylbutanoate), EC 4.2.1.9
   (R)-2,3-dihydroxy-3-methylbutanoate => 3-methyl-2-oxobutanoate + H2O  (cytosol)
   Genes: MBHGLPMA_04483
   Rhea 24809

15. 3-isopropylmalate dehydratase, EC 4.2.1.33
   (2R,3S)-3-isopropylmalate(2-) <=> 2-isopropylmaleate(2-) + H2O  (cytosol)
   Genes: MBHGLPMA_03762 and MBHGLPMA_03761
   Rhea 10676

16. L-threonine deaminase, EC 4.3.1.19
   L-threonine zwitterion => 2-oxobutanoate + ammonium  (cytosol)
   Genes: MBHGLPMA_04482 or MBHGLPMA_00612
   Rhea 22108

Subsystem: Valine, Leucine, and Isoleucine Metabolism